Galactose metabolism in Bifidobacterium longum subsp longum CMCC P0001
Subsystem of AGORA2 Bifidobacterium longum subsp longum CMCC P0001, a genome-scale metabolic model of Bifidobacterium longum subsp longum CMCC P0001, version 2.01. It holds 14 reactions and 27 genes.

1. 6-phospho-beta-galactosidase, EC 3.2.1.85
   H2O + Lactose 6-phosphate ⇌ 6-Phospho-D-galactose + beta D-glucose  (cytosol)
   Genes: WP_013140276.1

2. galactose-6-phosphate isomerase, EC 5.3.1.26
   6-Phospho-D-galactose ⇌ D-Tagatose 6-phosphate  (cytosol)
   Genes: F778_RS0100875 or WP_013140267.1

3. 6-Phospho-beta-D-galactoside 6-phosphogalactohydrolase
   6-Phospho-beta-D-galactoside + H2O ⇌ 6-Phospho-D-galactose + H+ + alcohol  (cytosol)
   Genes: WP_013140276.1

4. 3-Ketolactose galactohydrolase
   3-Ketolactose + H2O ⇌ 3-Keto-beta-D-galactose + beta D-glucose  (cytosol)
   Genes: F778_RS0105960 or WP_008782890.1 or WP_013140536.1 or F778_RS0110145 or F778_RS0109865 or F778_RS0100810 or WP_013141429.1 or WP_050569365.1 or F778_RS0110070 or WP_007053701.1 or F778_RS0101820

5. 2-dehydro-3-deoxy-6-phosphogalactonate aldolase, EC 4.1.2.21
   2-Dehydro-3-deoxy-D-galactonate 6-phosphate ⇌ Glyceraldehyde 3-phosphate + Pyruvate  (cytosol)
   Genes: F778_RS0102935

6. Tagatose-bisphosphate aldolase, EC 4.1.2.40
   D-Tagatose 1,6-biphosphate ⇌ Dihydroxyacetone phosphate + Glyceraldehyde 3-phosphate  (cytosol)

7. Digalactosyl-diacylglycerol galactohydrolase
   Digalactosyl-diacylglycerol + H2O ⇌ D-Galactosyldiacylglycerol + D-Galactose  (cytosol)
   Genes: WP_013140311.1

8. Epimelibiose galactohydrolase
   Epimelibiose + H2O ⇌ D-Galactose + D-Mannose  (cytosol)
   Genes: WP_013140311.1

9. Galactokinase, EC 2.7.1.6
   ATP + D-Galactose → ADP + D-galactopyranose 1-phosphate + H+  (cytosol)
   Genes: WP_013140305.1 or F778_RS0104560

10. Galactose-1-Phosphate Uridylyltransferase, EC 2.7.7.10, 2.7.7.64
   D-galactopyranose 1-phosphate + H+ + UTP ⇌ Diphosphate + UDP-D-galactose(2-)  (cytosol)
   Genes: F778_RS0104565 or WP_007053742.1 or WP_013141274.1

11. UDPglucose 4-Epimerase, EC 5.1.3.2
   UDPglucose ⇌ UDP-D-galactose(2-)  (cytosol)
   Genes: F778_RS0102360 or F778_RS0102855 or F778_RS0105865 or WP_013141273.1

12. UDPglucose-Hexose-1-Phosphate Uridylyltransferase, EC 2.7.7.12
   D-galactopyranose 1-phosphate + UDPglucose ⇌ D-Glucose 1-phosphate + UDP-D-galactose(2-)  (cytosol)

13. UTP-Glucose-1-Phosphate Uridylyltransferase, EC 2.7.7.9
   D-Glucose 1-phosphate + H+ + UTP ⇌ Diphosphate + UDPglucose  (cytosol)
   Genes: WP_038426148.1 or F778_RS0101355

14. b-galactosidase, EC 3.2.1.23
   H2O + Lactose → D-Galactose + D-glucose  (cytosol)
   Genes: (F778_RS0101820 or WP_007053701.1 or F778_RS0110070 or WP_013141429.1 or F778_RS0100810 or WP_050569365.1 or F778_RS0109865 or F778_RS0110145 or WP_013140536.1 or F778_RS0105960 or WP_008782890.1) or (F778_RS0110070 or WP_013141429.1 or F778_RS0100810 or WP_050569365.1 or F778_RS0101820 or WP_007053701.1 or F778_RS0105960 or WP_008782890.1 or F778_RS0109865 or F778_RS0110145 or WP_013140536.1)